PSTv4_post_ensemble2 (gregmedlock/psy_recon): Pentose phosphate pathway
Organism: an organism or community that the file does not name
5 reactions and 5 genes.

- NADP [cytosol] + D-Glucose [extracellular space] => Gluconolactone [extracellular space] + H+ [cytosol] + NADPH [cytosol]. glucose 1-dehydrogenase (NADP) extracellular, encoded by PSPTO_4196. Closed in the default model.
- 2-Dehydro-D-gluconate [extracellular space] + NADH [cytosol] + H+ [cytosol] <=> GLCN [extracellular space] + NAD [cytosol]. gluconate 2-dehydrogenase (EC 1.1.1.215), encoded by PSPTO_1215.
- Sedoheptulose7-phosphate + Glyceraldehyde3-phosphate <=> D-Xylulose5-phosphate + ribose-5-phosphate in the cytosol. transketolase (EC 2.2.1.1), encoded by PSPTO_0385.
- ribose-5-phosphate <=> D-Ribulose5-phosphate in the cytosol. ribose-5-phosphate isomerase (EC 5.3.1.6), encoded by PSPTO_5289.
- D-Ribulose5-phosphate <=> D-Xylulose5-phosphate in the cytosol. ribulose 5-phosphate 3-epimerase (EC 5.1.3.1), encoded by PSPTO_0566.